Cardiolipin Biosynthesis CL(10:0/i-13:0/19:0/20:0) (PW182446)

Organism: Homo sapiens
Category: Metabolic

Summary
Cardiolipin (CL) is an important component of the inner mitochondrial membrane where it constitutes about 20% of the total lipid composition. It is essential for the optimal function of numerous enzymes that are involved in mitochondrial energy metabolism (Wikipedia). Cardiolipin biosynthesis occurs mainly in the mitochondria, but there also exists an alternative synthesis route for CDP-diacylglycerol that takes place in the endoplasmic reticulum. This second route may supplement this pathway. All membrane-localized enzymes are coloured dark green in the image. First, dihydroxyacetone phosphate (or glycerone phosphate) from glycolysis is used by the cytosolic enzyme glycerol-3-phosphate dehydrogenase [NAD(+)] to synthesize sn-glycerol 3-phosphate. Second, the mitochondrial outer membrane enzyme glycerol-3-phosphate acyltransferase esterifies an acyl-group to the sn-1 position of sn-glycerol 3-phosphate to form 1-acyl-sn-glycerol 3-phosphate (lysophosphatidic acid or LPA). Third, the enzyme 1-acyl-sn-glycerol-3-phosphate acyltransferase converts LPA into phosphatidic acid (PA or 1,2-diacyl-sn-glycerol 3-phosphate) by esterifying an acyl-group to the sn-2 position of the glycerol backbone. PA is then transferred to the inner mitochondrial membrane to continue cardiolipin synthesis. Fourth, magnesium-dependent phosphatidate cytidylyltransferase catalyzes the conversion of PA into CDP-diacylglycerol. Fifth, CDP-diacylglycerol--glycerol-3-phosphate 3-phosphatidyltransferase synthesizes phosphatidylglycerophosphate (PGP). Sixth, phosphatidylglycerophosphatase and protein-tyrosine phosphatase dephosphorylates PGP to form phosphatidylglycerol (PG). Last, cardiolipin synthase catalyzes the synthesis of cardiolipin by transferring a phosphatidyl group from a second CDP-diacylglycerol to PG. It requires a divalent metal cation cofactor.

References
PMID 16678169, PMID 21173190, PMID 22409430, PMID 18238778